One subsystem of Male whole body metabolic reconstruction, Harvetta. (Digital-Metabolic-Twin-Centre/gpuGEM), a genome-scale metabolic model of Homo sapiens: 280 reactions and 100 genes (part 55 of 58).

259. ATP Synthase (Four Protons for One ATP), EC 3.6.3.14
   ADP [mitochondrion] + Phosphate [mitochondrion] + 4 Hydrogen Ion [compartment i] → Water [mitochondrion] + 3 Hydrogen Ion [mitochondrion] + Adenosine triphosphate [mitochondrion]
   Genes: ((ATP5F1D and ATP5F1A and ATP5F1B and ATP5F1C and ATP5F1E) or (ATP5F1A and ATP5F1D and ATP5F1E and ATP5F1B and ATP5F1C) or (ATP5F1D and ATP5F1C and ATP5F1A and ATP5F1E and ATP5F1B) or (ATP5F1A and ATP5F1D and ATP5F1B and ATP5F1C and ATP5F1E) or (ATP5F1D and ATP5F1A and ATP5F1E and ATP5F1B and ATP5F1C) or (ATP5F1D and ATP5F1A and ATP5F1B and ATP5F1C and ATP5F1E) or (ATP5F1D and ATP5F1A and ATP5F1E and ATP5F1B and ATP5F1C) or (ATP5F1D and ATP5F1A and ATP5F1C and ATP5F1B and ATP5F1E) or (ATP5F1A and ATP5F1C and ATP5F1D and ATP5F1B and ATP5F1E) or (ATP5F1D and ATP5F1A and ATP5F1B and ATP5F1C and ATP5F1E) or (ATP5F1D and ATP5F1E and ATP5F1B and ATP5F1C and ATP5F1A) or (ATP5F1D and ATP5F1B and ATP5F1C and ATP5F1A and ATP5F1E) or (ATP5F1D and ATP5F1C and ATP5F1B and ATP5F1A and ATP5F1E) or (ATP5F1C and ATP5F1D and ATP5F1E and ATP5F1B and ATP5F1A) or (ATP5F1D and ATP5F1A and ATP5F1C and ATP5F1E and ATP5F1B) or (ATP5F1D and ATP5F1A and ATP5F1E and ATP5F1B and ATP5F1C) or (ATP5F1D and ATP5F1C and ATP5F1A and ATP5F1B and ATP5F1E) or (ATP5F1D and ATP5F1B and ATP5F1C and ATP5F1A and ATP5F1E) or (ATP5F1C and ATP5F1D and ATP5F1B and ATP5F1A and ATP5F1E) or (ATP5F1D and ATP5F1E and ATP5F1B and ATP5F1C and ATP5F1A) or (ATP5F1C and ATP5F1D and ATP5F1A and ATP5F1B and ATP5F1E) or (ATP5F1D and ATP5F1C and ATP5F1E and ATP5F1B and ATP5F1A) or (ATP5F1A and ATP5F1C and ATP5F1D and ATP5F1E and ATP5F1B) or (ATP5F1C and ATP5F1D and ATP5F1A and ATP5F1E and ATP5F1B)) and ((ATP5MG and NSF and ATP5PD and ATP5MF and ATP5PF and ATP5MC1 and ATP5ME and ATP5PB) or (ATP5MC3 and NSF and ATP5PB and ATP5PD and ATP5ME and ATP5MG and ATP5MF and ATP5PF) or (NSF and ATP5PB and ATP5PD and ATP5ME and ATP5MG and ATP5MC2 and ATP5MF and ATP5PF) or (ATP5MG and NSF and ATP5PD and ATP5PF and ATP5MF and ATP5MC3 and ATP5ME and ATP5PB) or (NSF and ATP5PB and ATP5PD and ATP5MC1 and ATP5ME and ATP5MG and ATP5MF and ATP5PF) or (ATP5MC3 and NSF and ATP5MF and ATP5PB and ATP5PD and ATP5ME and ATP5MG and ATP5PF) or (ATP5MG and NSF and ATP5PD and ATP5MF and ATP5PF and ATP5PB and ATP5MC3 and ATP5ME) or (ATP5MC3 and ATP5MG and NSF and ATP5PD and ATP5PB and ATP5MF and ATP5PF and ATP5ME) or (ATP5MG and NSF and ATP5PD and ATP5PB and ATP5PF and ATP5MF and ATP5MC3 and ATP5ME) or (NSF and ATP5MF and ATP5PD and ATP5PF and ATP5MC1 and ATP5ME and ATP5PB and ATP5MG) or (ATP5MG and ATP5MC2 and NSF and ATP5PD and ATP5PF and ATP5MF and ATP5ME and ATP5PB) or (ATP5MG and NSF and ATP5PD and ATP5MF and ATP5PB and ATP5PF and ATP5MC3 and ATP5ME) or (ATP5MG and NSF and ATP5MC1 and ATP5MF and ATP5PB and ATP5PD and ATP5PF and ATP5ME) or (ATP5MG and NSF and ATP5PD and ATP5MF and ATP5MC3 and ATP5PF and ATP5ME and ATP5PB) or (NSF and ATP5PD and ATP5ME and ATP5PB and ATP5MG and ATP5MF and ATP5PF and ATP5MC3) or (NSF and ATP5MF and ATP5PB and ATP5PD and ATP5MC1 and ATP5ME and ATP5MG and ATP5PF) or (ATP5MG and NSF and ATP5MC1 and ATP5PD and ATP5MF and ATP5PF and ATP5ME and ATP5PB) or (NSF and ATP5PD and ATP5ME and ATP5PB and ATP5MG and ATP5PF and ATP5MC3 and ATP5MF) or (NSF and ATP5MF and ATP5PD and ATP5ME and ATP5PB and ATP5MG and ATP5MC3 and ATP5PF) or (ATP5MG and ATP5MC2 and NSF and ATP5PD and ATP5MF and ATP5PB and ATP5PF and ATP5ME) or (NSF and ATP5PD and ATP5PF and ATP5ME and ATP5PB and ATP5MG and ATP5MC3 and ATP5MF) or (NSF and ATP5PF and ATP5PB and ATP5PD and ATP5ME and ATP5MG and ATP5MC2 and ATP5MF) or (ATP5MG and ATP5MC2 and NSF and ATP5PD and ATP5MF and ATP5PF and ATP5ME and ATP5PB) or (ATP5MC3 and NSF and ATP5PB and ATP5PD and ATP5ME and ATP5MG and ATP5MF and ATP5PF) or (ATP5MG and NSF and ATP5PD and ATP5PB and ATP5PF and ATP5MF and ATP5MC3 and ATP5ME) or (NSF and ATP5MF and ATP5PB and ATP5PD and ATP5ME and ATP5MG and ATP5MC2 and ATP5PF) or (NSF and ATP5PD and ATP5MC1 and ATP5ME and ATP5PB and ATP5MG and ATP5MF and ATP5PF) or (ATP5MC3 and ATP5MG and NSF and ATP5PD and ATP5MF and ATP5PB and ATP5PF and ATP5ME) or (ATP5MG and NSF and ATP5MC1 and ATP5MF and ATP5PD and ATP5PF and ATP5ME and ATP5PB) or (NSF and ATP5PB and ATP5PF and ATP5PD and ATP5MC1 and ATP5ME and ATP5MG and ATP5MF) or (NSF and ATP5MF and ATP5PB and ATP5PD and ATP5ME and ATP5MC3 and ATP5MG and ATP5PF) or (ATP5MG and ATP5MC2 and NSF and ATP5PD and ATP5MF and ATP5PB and ATP5PF and ATP5ME) or (ATP5MG and NSF and ATP5MC1 and ATP5PB and ATP5PD and ATP5MF and ATP5PF and ATP5ME) or (ATP5MG and NSF and ATP5PD and ATP5MC2 and ATP5PB and ATP5PF and ATP5MF and ATP5ME) or (ATP5MG and NSF and ATP5MC1 and ATP5PD and ATP5MF and ATP5PF and ATP5ME and ATP5PB) or (NSF and ATP5PD and ATP5ME and ATP5MC3 and ATP5PB and ATP5MG and ATP5MF and ATP5PF) or (ATP5MC2 and NSF and ATP5MF and ATP5PB and ATP5PD and ATP5ME and ATP5MG and ATP5PF) or (NSF and ATP5MF and ATP5PB and ATP5PD and ATP5ME and ATP5MG and ATP5MC3 and ATP5PF) or (ATP5MC3 and ATP5MG and NSF and ATP5PD and ATP5MF and ATP5PF and ATP5PB and ATP5ME) or (NSF and ATP5PB and ATP5PD and ATP5PF and ATP5ME and ATP5MG and ATP5MC3 and ATP5MF) or (ATP5MG and NSF and ATP5PD and ATP5PF and ATP5PB and ATP5MF and ATP5MC3 and ATP5ME) or (NSF and ATP5PB and ATP5PF and ATP5PD and ATP5ME and ATP5MC3 and ATP5MG and ATP5MF) or (NSF and ATP5PB and ATP5PD and ATP5ME and ATP5MC3 and ATP5MG and ATP5MF and ATP5PF) or (NSF and ATP5PF and ATP5PD and ATP5MC1 and ATP5ME and ATP5PB and ATP5MG and ATP5MF) or (ATP5MG and NSF and ATP5MC1 and ATP5PD and ATP5PB and ATP5PF and ATP5MF and ATP5ME) or (ATP5MG and NSF and ATP5PD and ATP5PB and ATP5PF and ATP5MF and ATP5MC1 and ATP5ME) or (ATP5MC3 and NSF and ATP5PB and ATP5PD and ATP5ME and ATP5MG and ATP5MF and ATP5PF) or (ATP5MG and NSF and ATP5PD and ATP5MF and ATP5PF and ATP5MC1 and ATP5ME and ATP5PB) or (ATP5MG and NSF and ATP5MC1 and ATP5PD and ATP5MF and ATP5PF and ATP5PB and ATP5ME) or (ATP5MG and NSF and ATP5PD and ATP5MF and ATP5PF and ATP5ME and ATP5MC3 and ATP5PB) or (ATP5MG and ATP5MC2 and NSF and ATP5PD and ATP5PB and ATP5PF and ATP5MF and ATP5ME) or (ATP5MG and ATP5MC2 and NSF and ATP5PD and ATP5PF and ATP5MF and ATP5PB and ATP5ME) or (ATP5MG and NSF and ATP5MC1 and ATP5PF and ATP5PB and ATP5PD and ATP5MF and ATP5ME) or (ATP5MG and NSF and ATP5MC1 and ATP5PD and ATP5PB and ATP5PF and ATP5MF and ATP5ME) or (ATP5MG and NSF and ATP5PD and ATP5MF and ATP5MC2 and ATP5PB and ATP5PF and ATP5ME) or (NSF and ATP5PB and ATP5PD and ATP5ME and ATP5MG and ATP5MF and ATP5PF and ATP5MC3) or (ATP5MG and NSF and ATP5MC1 and ATP5MF and ATP5PB and ATP5PD and ATP5PF and ATP5ME) or (ATP5MG and NSF and ATP5PD and ATP5PB and ATP5PF and ATP5MF and ATP5ME and ATP5MC3) or (ATP5MG and NSF and ATP5PD and ATP5MF and ATP5PF and ATP5PB and ATP5MC1 and ATP5ME) or (NSF and ATP5PB and ATP5PD and ATP5PF and ATP5ME and ATP5MG and ATP5MC2 and ATP5MF) or (ATP5MC3 and NSF and ATP5PB and ATP5PD and ATP5ME and ATP5MG and ATP5PF and ATP5MF) or (NSF and ATP5PD and ATP5ME and ATP5PB and ATP5MG and ATP5MC2 and ATP5MF and ATP5PF) or (ATP5MG and ATP5MC2 and NSF and ATP5PD and ATP5MF and ATP5PB and ATP5PF and ATP5ME) or (ATP5MC2 and NSF and ATP5MF and ATP5PD and ATP5ME and ATP5PB and ATP5MG and ATP5PF) or (ATP5MG and NSF and ATP5PD and ATP5MF and ATP5MC2 and ATP5PB and ATP5PF and ATP5ME) or (ATP5MG and NSF and ATP5PD and ATP5PB and ATP5MF and ATP5PF and ATP5MC1 and ATP5ME) or (ATP5MC3 and ATP5MG and NSF and ATP5PD and ATP5PB and ATP5MF and ATP5PF and ATP5ME) or (NSF and ATP5PF and ATP5PB and ATP5PD and ATP5ME and ATP5MG and ATP5MF and ATP5MC3) or (ATP5MC3 and NSF and ATP5PD and ATP5ME and ATP5PB and ATP5MG and ATP5MF and ATP5PF) or (ATP5MC2 and NSF and ATP5PB and ATP5PD and ATP5ME and ATP5MG and ATP5PF and ATP5MF) or (ATP5MG and NSF and ATP5PD and ATP5MF and ATP5PB and ATP5PF and ATP5MC1 and ATP5ME) or (NSF and ATP5PD and ATP5MC1 and ATP5ME and ATP5PB and ATP5MG and ATP5PF and ATP5MF) or (ATP5MC3 and NSF and ATP5MF and ATP5PB and ATP5PD and ATP5ME and ATP5MG and ATP5PF) or (ATP5MC2 and NSF and ATP5PB and ATP5PD and ATP5ME and ATP5MG and ATP5MF and ATP5PF) or (NSF and ATP5PB and ATP5PD and ATP5ME and ATP5MG and ATP5MF and ATP5PF and ATP5MC3) or (ATP5MG and NSF and ATP5PD and ATP5MF and ATP5PB and ATP5PF and ATP5ME and ATP5MC3) or (ATP5MC3 and NSF and ATP5PF and ATP5PD and ATP5ME and ATP5PB and ATP5MG and ATP5MF) or (ATP5MG and NSF and ATP5PD and ATP5PB and ATP5MF and ATP5PF and ATP5MC1 and ATP5ME) or (ATP5MG and NSF and ATP5PD and ATP5PF and ATP5MF and ATP5MC2 and ATP5PB and ATP5ME) or (ATP5MG and NSF and ATP5MC1 and ATP5PD and ATP5MF and ATP5PF and ATP5ME and ATP5PB) or (NSF and ATP5PB and ATP5PD and ATP5ME and ATP5MG and ATP5MC2 and ATP5MF and ATP5PF) or (NSF and ATP5MF and ATP5PF and ATP5PB and ATP5PD and ATP5MC1 and ATP5ME and ATP5MG) or (NSF and ATP5PF and ATP5PD and ATP5ME and ATP5PB and ATP5MG and ATP5MF and ATP5MC3) or (ATP5MC3 and NSF and ATP5MF and ATP5PB and ATP5PD and ATP5ME and ATP5MG and ATP5PF) or (ATP5MG and ATP5MC2 and NSF and ATP5PD and ATP5PF and ATP5MF and ATP5ME and ATP5PB) or (NSF and ATP5MF and ATP5PD and ATP5ME and ATP5PB and ATP5MG and ATP5PF and ATP5MC3) or (ATP5MG and NSF and ATP5PD and ATP5MF and ATP5PB and ATP5PF and ATP5MC3 and ATP5ME) or (ATP5MG and NSF and ATP5PD and ATP5MF and ATP5PB and ATP5PF and ATP5MC1 and ATP5ME) or (ATP5MG and ATP5MC2 and NSF and ATP5PD and ATP5PB and ATP5MF and ATP5PF and ATP5ME) or (ATP5MC3 and ATP5MG and NSF and ATP5PD and ATP5MF and ATP5PB and ATP5PF and ATP5ME) or (ATP5MG and NSF and ATP5PD and ATP5PF and ATP5MF and ATP5ME and ATP5MC3 and ATP5PB) or (ATP5MC2 and NSF and ATP5PD and ATP5PF and ATP5ME and ATP5PB and ATP5MG and ATP5MF) or (ATP5MC2 and NSF and ATP5MF and ATP5PB and ATP5PF and ATP5PD and ATP5ME and ATP5MG) or (ATP5MC3 and NSF and ATP5PD and ATP5ME and ATP5PB and ATP5MG and ATP5PF and ATP5MF) or (NSF and ATP5PF and ATP5PB and ATP5PD and ATP5ME and ATP5MC3 and ATP5MG and ATP5MF) or (NSF and ATP5PF and ATP5PD and ATP5ME and ATP5MC3 and ATP5PB and ATP5MG and ATP5MF) or (ATP5MG and NSF and ATP5PD and ATP5MF and ATP5MC3 and ATP5PF and ATP5ME and ATP5PB) or (ATP5MG and NSF and ATP5MC1 and ATP5PF and ATP5PD and ATP5MF and ATP5ME and ATP5PB) or (ATP5MG and NSF and ATP5PD and ATP5PB and ATP5MF and ATP5MC1 and ATP5PF and ATP5ME) or (ATP5MG and NSF and ATP5PD and ATP5PF and ATP5MF and ATP5ME and ATP5MC3 and ATP5PB) or (ATP5MC3 and ATP5MG and NSF and ATP5PD and ATP5MF and ATP5PB and ATP5PF and ATP5ME) or (ATP5MG and NSF and ATP5MC1 and ATP5PB and ATP5PD and ATP5MF and ATP5PF and ATP5ME) or (ATP5MG and NSF and ATP5PD and ATP5MF and ATP5PB and ATP5MC1 and ATP5PF and ATP5ME) or (NSF and ATP5MF and ATP5PD and ATP5ME and ATP5PB and ATP5MG and ATP5PF and ATP5MC3) or (NSF and ATP5PB and ATP5PD and ATP5ME and ATP5MG and ATP5MC3 and ATP5MF and ATP5PF) or (ATP5MG and ATP5MC2 and NSF and ATP5PD and ATP5MF and ATP5PF and ATP5ME and ATP5PB) or (ATP5MG and NSF and ATP5PD and ATP5PB and ATP5PF and ATP5MF and ATP5ME and ATP5MC3) or (ATP5MC3 and NSF and ATP5MF and ATP5PF and ATP5PD and ATP5ME and ATP5PB and ATP5MG) or (NSF and ATP5PB and ATP5PF and ATP5PD and ATP5ME and ATP5MG and ATP5MC3 and ATP5MF) or (ATP5MG and NSF and ATP5PD and ATP5MF and ATP5PF and ATP5MC3 and ATP5ME and ATP5PB) or (ATP5MC3 and ATP5MG and NSF and ATP5PD and ATP5PB and ATP5MF and ATP5PF and ATP5ME) or (ATP5MG and NSF and ATP5MC1 and ATP5PD and ATP5PF and ATP5MF and ATP5ME and ATP5PB) or (NSF and ATP5MF and ATP5PB and ATP5PD and ATP5ME and ATP5MG and ATP5MC3 and ATP5PF) or (ATP5MG and NSF and ATP5PD and ATP5PB and ATP5MF and ATP5MC3 and ATP5PF and ATP5ME) or (ATP5MG and NSF and ATP5PD and ATP5MF and ATP5PF and ATP5MC3 and ATP5ME and ATP5PB) or (ATP5MG and NSF and ATP5MC1 and ATP5PF and ATP5MF and ATP5PD and ATP5ME and ATP5PB) or (ATP5MC2 and NSF and ATP5PB and ATP5PD and ATP5ME and ATP5MG and ATP5MF and ATP5PF) or (ATP5MG and ATP5MC2 and NSF and ATP5PD and ATP5MF and ATP5PB and ATP5PF and ATP5ME) or (NSF and ATP5PB and ATP5PD and ATP5ME and ATP5MG and ATP5MC2 and ATP5MF and ATP5PF) or (NSF and ATP5PB and ATP5PD and ATP5ME and ATP5MC3 and ATP5MG and ATP5PF and ATP5MF) or (ATP5MG and NSF and ATP5PD and ATP5MF and ATP5PF and ATP5MC1 and ATP5ME and ATP5PB) or (ATP5MG and NSF and ATP5PD and ATP5MF and ATP5PF and ATP5ME and ATP5MC3 and ATP5PB) or (ATP5MG and NSF and ATP5PD and ATP5MF and ATP5MC2 and ATP5PB and ATP5PF and ATP5ME) or (NSF and ATP5PB and ATP5PD and ATP5ME and ATP5MC3 and ATP5MG and ATP5MF and ATP5PF) or (ATP5MG and NSF and ATP5PD and ATP5PB and ATP5PF and ATP5MF and ATP5ME and ATP5MC3) or (ATP5MG and NSF and ATP5MC1 and ATP5PD and ATP5MF and ATP5PB and ATP5PF and ATP5ME) or (ATP5MG and NSF and ATP5PD and ATP5MF and ATP5PF and ATP5ME and ATP5MC3 and ATP5PB) or (ATP5MG and NSF and ATP5PD and ATP5MF and ATP5PB and ATP5MC2 and ATP5PF and ATP5ME) or (NSF and ATP5PD and ATP5MC1 and ATP5ME and ATP5PB and ATP5MG and ATP5MF and ATP5PF) or (ATP5MG and ATP5MC2 and NSF and ATP5PD and ATP5PB and ATP5MF and ATP5PF and ATP5ME) or (ATP5MC3 and NSF and ATP5PB and ATP5PD and ATP5PF and ATP5ME and ATP5MG and ATP5MF) or (NSF and ATP5MF and ATP5PB and ATP5PD and ATP5ME and ATP5MC3 and ATP5MG and ATP5PF) or (NSF and ATP5PD and ATP5MC1 and ATP5ME and ATP5PB and ATP5MG and ATP5MF and ATP5PF) or (NSF and ATP5MF and ATP5PB and ATP5PD and ATP5MC1 and ATP5ME and ATP5MG and ATP5PF) or (ATP5MG and NSF and ATP5MC1 and ATP5PD and ATP5MF and ATP5PB and ATP5PF and ATP5ME) or (ATP5MG and NSF and ATP5MC1 and ATP5PD and ATP5PB and ATP5PF and ATP5MF and ATP5ME) or (ATP5MC3 and NSF and ATP5MF and ATP5PF and ATP5PB and ATP5PD and ATP5ME and ATP5MG) or (ATP5MG and NSF and ATP5PD and ATP5MF and ATP5PF and ATP5ME and ATP5MC3 and ATP5PB) or (ATP5MG and NSF and ATP5MC1 and ATP5PD and ATP5PB and ATP5MF and ATP5PF and ATP5ME) or (ATP5MG and NSF and ATP5PD and ATP5PB and ATP5MF and ATP5PF and ATP5MC1 and ATP5ME) or (ATP5MC3 and ATP5MG and NSF and ATP5PD and ATP5MF and ATP5PB and ATP5PF and ATP5ME) or (ATP5MG and NSF and ATP5PD and ATP5PB and ATP5MF and ATP5PF and ATP5ME and ATP5MC3) or (NSF and ATP5PB and ATP5PF and ATP5PD and ATP5ME and ATP5MG and ATP5MC2 and ATP5MF) or (ATP5MC3 and NSF and ATP5PB and ATP5PD and ATP5PF and ATP5ME and ATP5MG and ATP5MF) or (ATP5MC2 and NSF and ATP5MF and ATP5PF and ATP5PB and ATP5PD and ATP5ME and ATP5MG) or (ATP5MG and ATP5MC2 and NSF and ATP5PD and ATP5PF and ATP5MF and ATP5ME and ATP5PB) or (NSF and ATP5MF and ATP5PB and ATP5PD and ATP5ME and ATP5MC3 and ATP5MG and ATP5PF) or (ATP5MG and NSF and ATP5PD and ATP5PB and ATP5MF and ATP5PF and ATP5MC1 and ATP5ME) or (ATP5MC2 and NSF and ATP5PB and ATP5PD and ATP5ME and ATP5MG and ATP5PF and ATP5MF) or (ATP5MG and NSF and ATP5PD and ATP5MF and ATP5PB and ATP5PF and ATP5MC1 and ATP5ME) or (ATP5MG and NSF and ATP5MC1 and ATP5PD and ATP5MF and ATP5PB and ATP5PF and ATP5ME) or (ATP5MG and NSF and ATP5PD and ATP5MF and ATP5MC2 and ATP5PF and ATP5ME and ATP5PB) or (ATP5MC3 and NSF and ATP5PB and ATP5PD and ATP5ME and ATP5MG and ATP5PF and ATP5MF) or (ATP5MG and NSF and ATP5PD and ATP5MF and ATP5MC2 and ATP5PF and ATP5ME and ATP5PB) or (NSF and ATP5PB and ATP5PD and ATP5MC1 and ATP5ME and ATP5MG and ATP5MF and ATP5PF) or (ATP5MG and NSF and ATP5PD and ATP5MF and ATP5PB and ATP5PF and ATP5ME and ATP5MC3) or (ATP5MG and NSF and ATP5PD and ATP5MF and ATP5MC2 and ATP5PB and ATP5PF and ATP5ME) or (NSF and ATP5PD and ATP5PF and ATP5ME and ATP5PB and ATP5MG and ATP5MC2 and ATP5MF) or (ATP5MG and ATP5MC2 and NSF and ATP5PD and ATP5PB and ATP5PF and ATP5MF and ATP5ME) or (ATP5MG and NSF and ATP5PD and ATP5PB and ATP5PF and ATP5MF and ATP5ME and ATP5MC3) or (ATP5MG and NSF and ATP5PD and ATP5MF and ATP5MC3 and ATP5PF and ATP5ME and ATP5PB) or (ATP5MG and ATP5MC2 and NSF and ATP5PD and ATP5PF and ATP5PB and ATP5MF and ATP5ME) or (NSF and ATP5PB and ATP5PD and ATP5ME and ATP5MG and ATP5PF and ATP5MC3 and ATP5MF) or (ATP5MG and NSF and ATP5PD and ATP5PF and ATP5MF and ATP5PB and ATP5ME and ATP5MC3) or (NSF and ATP5PD and ATP5ME and ATP5PB and ATP5MG and ATP5MC3 and ATP5MF and ATP5PF) or (NSF and ATP5PD and ATP5MC1 and ATP5ME and ATP5PB and ATP5MG and ATP5PF and ATP5MF) or (ATP5MG and NSF and ATP5PD and ATP5PB and ATP5PF and ATP5MF and ATP5ME and ATP5MC3) or (ATP5MG and NSF and ATP5PD and ATP5PB and ATP5MC2 and ATP5PF and ATP5MF and ATP5ME) or (ATP5MC3 and NSF and ATP5PD and ATP5ME and ATP5PB and ATP5MG and ATP5MF and ATP5PF) or (ATP5MG and NSF and ATP5MC1 and ATP5PB and ATP5PD and ATP5PF and ATP5MF and ATP5ME) or (ATP5MC2 and NSF and ATP5PF and ATP5PB and ATP5PD and ATP5ME and ATP5MG and ATP5MF) or (ATP5MG and NSF and ATP5PD and ATP5PF and ATP5MF and ATP5MC3 and ATP5ME and ATP5PB) or (NSF and ATP5PB and ATP5PD and ATP5MC1 and ATP5ME and ATP5MG and ATP5PF and ATP5MF) or (ATP5MC3 and NSF and ATP5MF and ATP5PB and ATP5PF and ATP5PD and ATP5ME and ATP5MG) or (ATP5MG and NSF and ATP5PD and ATP5PB and ATP5PF and ATP5MF and ATP5MC3 and ATP5ME) or (ATP5MG and NSF and ATP5MC1 and ATP5PD and ATP5MF and ATP5PF and ATP5ME and ATP5PB) or (NSF and ATP5MF and ATP5PB and ATP5PD and ATP5ME and ATP5MG and ATP5MC2 and ATP5PF) or (ATP5MG and NSF and ATP5PD and ATP5PB and ATP5MF and ATP5MC2 and ATP5PF and ATP5ME) or (ATP5MG and NSF and ATP5PD and ATP5MF and ATP5PB and ATP5PF and ATP5MC1 and ATP5ME) or (ATP5MG and ATP5MC2 and NSF and ATP5PD and ATP5MF and ATP5PF and ATP5ME and ATP5PB) or (ATP5MG and NSF and ATP5MC1 and ATP5MF and ATP5PD and ATP5PF and ATP5ME and ATP5PB) or (NSF and ATP5PF and ATP5PD and ATP5ME and ATP5PB and ATP5MG and ATP5MC2 and ATP5MF)or (ATP5MG and NSF and ATP5PD and ATP5MF and ATP5MC2 and ATP5PB and ATP5PF and ATP5ME) or (ATP5MC3 and ATP5MG and NSF and ATP5PD and ATP5PB and ATP5PF and ATP5MF and ATP5ME) or (ATP5MG and NSF and ATP5MC1 and ATP5PB and ATP5PF and ATP5PD and ATP5MF and ATP5ME) or (ATP5MG and NSF and ATP5PD and ATP5MF and ATP5MC1 and ATP5PF and ATP5ME and ATP5PB) or (ATP5MC3 and ATP5MG and NSF and ATP5PD and ATP5MF and ATP5PF and ATP5ME and ATP5PB) or (NSF and ATP5PB and ATP5PD and ATP5ME and ATP5MG and ATP5MC2 and ATP5MF and ATP5PF) or (ATP5MC3 and ATP5MG and NSF and ATP5PD and ATP5PF and ATP5MF and ATP5ME and ATP5PB) or (ATP5MG and NSF and ATP5PD and ATP5MF and ATP5MC3 and ATP5PF and ATP5ME and ATP5PB) or (ATP5MG and NSF and ATP5PD and ATP5PB and ATP5MF and ATP5MC3 and ATP5PF and ATP5ME) or (ATP5MG and NSF and ATP5PD and ATP5PF and ATP5MF and ATP5ME and ATP5MC3 and ATP5PB) or (ATP5MG and NSF and ATP5PD and ATP5MF and ATP5PB and ATP5PF and ATP5ME and ATP5MC3) or (NSF and ATP5PB and ATP5PD and ATP5ME and ATP5MG and ATP5MF and ATP5PF and ATP5MC3) or (NSF and ATP5MF and ATP5PB and ATP5PD and ATP5PF and ATP5ME and ATP5MG and ATP5MC2) or (ATP5MG and NSF and ATP5MC1 and ATP5PD and ATP5MF and ATP5PF and ATP5ME and ATP5PB) or (NSF and ATP5PB and ATP5PD and ATP5PF and ATP5MC1 and ATP5ME and ATP5MG and ATP5MF) or (ATP5MG and NSF and ATP5MC1 and ATP5PD and ATP5PB and ATP5MF and ATP5PF and ATP5ME) or (ATP5MG and NSF and ATP5PD and ATP5MF and ATP5PF and ATP5MC2 and ATP5ME and ATP5PB) or (ATP5MG and NSF and ATP5MC1 and ATP5PD and ATP5PB and ATP5MF and ATP5PF and ATP5ME) or (NSF and ATP5PB and ATP5PD and ATP5PF and ATP5ME and ATP5MC3 and ATP5MG and ATP5MF) or (NSF and ATP5PD and ATP5ME and ATP5MC3 and ATP5PB and ATP5MG and ATP5MF and ATP5PF) or (ATP5MG and NSF and ATP5MC1 and ATP5PD and ATP5MF and ATP5PF and ATP5ME and ATP5PB) or (NSF and ATP5PB and ATP5PF and ATP5PD and ATP5ME and ATP5MG and ATP5MF and ATP5MC3) or (ATP5MG and NSF and ATP5PD and ATP5MC2 and ATP5PB and ATP5MF and ATP5PF and ATP5ME) or (NSF and ATP5PD and ATP5ME and ATP5MC3 and ATP5PB and ATP5MG and ATP5PF and ATP5MF) or (ATP5MG and NSF and ATP5PD and ATP5MF and ATP5PB and ATP5MC3 and ATP5PF and ATP5ME) or (ATP5MC3 and ATP5MG and NSF and ATP5PD and ATP5MF and ATP5PB and ATP5PF and ATP5ME) or (ATP5MG and NSF and ATP5PD and ATP5PB and ATP5MF and ATP5MC3 and ATP5PF and ATP5ME) or (ATP5MC2 and NSF and ATP5MF and ATP5PD and ATP5PF and ATP5ME and ATP5PB and ATP5MG) or (ATP5MG and NSF and ATP5PD and ATP5MF and ATP5PB and ATP5MC3 and ATP5PF and ATP5ME) or (NSF and ATP5PB and ATP5PD and ATP5ME and ATP5MC3 and ATP5MG and ATP5MF and ATP5PF) or (ATP5MC3 and ATP5MG and NSF and ATP5PD and ATP5MF and ATP5PB and ATP5PF and ATP5ME) or (ATP5MG and NSF and ATP5PD and ATP5MF and ATP5PF and ATP5MC1 and ATP5ME and ATP5PB) or (ATP5MG and NSF and ATP5PD and ATP5MF and ATP5PB and ATP5PF and ATP5MC1 and ATP5ME)or (NSF and ATP5PB and ATP5PD and ATP5MC1 and ATP5ME and ATP5MG and ATP5PF and ATP5MF) or (ATP5MG and NSF and ATP5PD and ATP5MF and ATP5PB and ATP5PF and ATP5MC1 and ATP5ME) or (ATP5MG and ATP5MC2 and NSF and ATP5PD and ATP5MF and ATP5PF and ATP5ME and ATP5PB) or (ATP5MG and NSF and ATP5PD and ATP5MF and ATP5MC3 and ATP5PF and ATP5ME and ATP5PB) or (ATP5MG and NSF and ATP5PD and ATP5MF and ATP5PB and ATP5MC2 and ATP5PF and ATP5ME) or (ATP5MG and NSF and ATP5PD and ATP5MF and ATP5MC2 and ATP5PF and ATP5ME and ATP5PB) or (ATP5MG and NSF and ATP5PD and ATP5PB and ATP5PF and ATP5MF and ATP5MC3 and ATP5ME) or (ATP5MG and ATP5MC2 and NSF and ATP5PD and ATP5PB and ATP5PF and ATP5MF and ATP5ME) or (ATP5MC3 and ATP5MG and NSF and ATP5PD and ATP5MF and ATP5PB and ATP5PF and ATP5ME) or (ATP5MC3 and NSF and ATP5PF and ATP5PB and ATP5PD and ATP5ME and ATP5MG and ATP5MF) or (NSF and ATP5PD and ATP5ME and ATP5MC3 and ATP5PB and ATP5MG and ATP5MF and ATP5PF) or (ATP5MC2 and NSF and ATP5PB and ATP5PF and ATP5PD and ATP5ME and ATP5MG and ATP5MF)or (ATP5MG and NSF and ATP5MC1 and ATP5MF and ATP5PD and ATP5PF and ATP5ME and ATP5PB) or (ATP5MC3 and NSF and ATP5MF and ATP5PB and ATP5PD and ATP5ME and ATP5MG and ATP5PF) or (NSF and ATP5MF and ATP5PB and ATP5PD and ATP5ME and ATP5MG and ATP5MC2 and ATP5PF) or (ATP5MG and NSF and ATP5MC1 and ATP5MF and ATP5PB and ATP5PD and ATP5PF and ATP5ME) or (ATP5MG and NSF and ATP5MC1 and ATP5MF and ATP5PB and ATP5PD and ATP5PF and ATP5ME) or (ATP5MG and NSF and ATP5MC1 and ATP5PD and ATP5MF and ATP5PB and ATP5PF and ATP5ME) or (ATP5MC3 and NSF and ATP5MF and ATP5PD and ATP5ME and ATP5PB and ATP5MG and ATP5PF) or (ATP5MC2 and NSF and ATP5PB and ATP5PF and ATP5PD and ATP5ME and ATP5MG and ATP5MF) or (ATP5MC3 and NSF and ATP5PB and ATP5PD and ATP5ME and ATP5MG and ATP5MF and ATP5PF) or (NSF and ATP5PD and ATP5MC1 and ATP5ME and ATP5PB and ATP5MG and ATP5MF and ATP5PF) or (ATP5MG and NSF and ATP5MC1 and ATP5PB and ATP5PD and ATP5MF and ATP5PF and ATP5ME) or (NSF and ATP5PB and ATP5PD and ATP5ME and ATP5MG and ATP5MC2 and ATP5PF and ATP5MF) or (NSF and ATP5PD and ATP5ME and ATP5MC3 and ATP5PB and ATP5MG and ATP5PF and ATP5MF) or (ATP5MC2 and NSF and ATP5PB and ATP5PD and ATP5ME and ATP5MG and ATP5MF and ATP5PF) or (NSF and ATP5MF and ATP5PF and ATP5PB and ATP5PD and ATP5ME and ATP5MG and ATP5MC2) or (NSF and ATP5PB and ATP5PD and ATP5MC1 and ATP5ME and ATP5MG and ATP5MF and ATP5PF) or (NSF and ATP5PB and ATP5PD and ATP5ME and ATP5MG and ATP5MF and ATP5PF and ATP5MC3) or (NSF and ATP5PF and ATP5PD and ATP5MC1 and ATP5ME and ATP5PB and ATP5MG and ATP5MF) or (ATP5MG and NSF and ATP5MC1 and ATP5PD and ATP5PF and ATP5MF and ATP5ME and ATP5PB) or (ATP5MG and NSF and ATP5PD and ATP5MF and ATP5PB and ATP5MC3 and ATP5PF and ATP5ME) or (ATP5MG and NSF and ATP5MC1 and ATP5PD and ATP5PF and ATP5PB and ATP5MF and ATP5ME) or (ATP5MG and NSF and ATP5PD and ATP5MF and ATP5PB and ATP5MC2 and ATP5PF and ATP5ME) or (ATP5MC2 and NSF and ATP5PB and ATP5PD and ATP5PF and ATP5ME and ATP5MG and ATP5MF) or (ATP5MG and NSF and ATP5MC1 and ATP5MF and ATP5PD and ATP5PF and ATP5ME and ATP5PB) or (ATP5MC3 and ATP5MG and NSF and ATP5PD and ATP5PB and ATP5PF and ATP5MF and ATP5ME) or (ATP5MG and NSF and ATP5PD and ATP5PB and ATP5PF and ATP5MF and ATP5MC1 and ATP5ME) or (ATP5MC3 and ATP5MG and NSF and ATP5PD and ATP5PB and ATP5MF and ATP5PF and ATP5ME) or (ATP5MC2 and NSF and ATP5PD and ATP5ME and ATP5PB and ATP5MG and ATP5MF and ATP5PF) or (ATP5MG and NSF and ATP5PD and ATP5PF and ATP5MF and ATP5MC1 and ATP5ME and ATP5PB) or (NSF and ATP5PD and ATP5ME and ATP5PB and ATP5MG and ATP5MF and ATP5PF and ATP5MC3) or (ATP5MG and NSF and ATP5PD and ATP5MF and ATP5PF and ATP5ME and ATP5MC3 and ATP5PB) or (ATP5MG and ATP5MC2 and NSF and ATP5PD and ATP5MF and ATP5PB and ATP5PF and ATP5ME) or (ATP5MC3 and ATP5MG and NSF and ATP5PD and ATP5MF and ATP5PF and ATP5ME and ATP5PB) or (NSF and ATP5PB and ATP5PD and ATP5PF and ATP5MC1 and ATP5ME and ATP5MG and ATP5MF) or (ATP5MG and NSF and ATP5PD and ATP5PB and ATP5MF and ATP5PF and ATP5MC3 and ATP5ME) or (ATP5MG and NSF and ATP5MC1 and ATP5PD and ATP5PB and ATP5MF and ATP5PF and ATP5ME) or (ATP5MG and ATP5MC2 and NSF and ATP5PD and ATP5MF and ATP5PB and ATP5PF and ATP5ME) or (ATP5MG and NSF and ATP5PD and ATP5MF and ATP5PB and ATP5MC2 and ATP5PF and ATP5ME) or (NSF and ATP5MF and ATP5PB and ATP5PF and ATP5PD and ATP5MC1 and ATP5ME and ATP5MG) or (ATP5MG and NSF and ATP5MC1 and ATP5PB and ATP5PD and ATP5PF and ATP5MF and ATP5ME) or (ATP5MG and NSF and ATP5PD and ATP5PB and ATP5MF and ATP5PF and ATP5ME and ATP5MC3) or (ATP5MC3 and ATP5MG and NSF and ATP5PD and ATP5PB and ATP5MF and ATP5PF and ATP5ME) or (ATP5MG and NSF and ATP5PD and ATP5MC2 and ATP5PF and ATP5MF and ATP5ME and ATP5PB) or (ATP5MG and NSF and ATP5MC1 and ATP5MF and ATP5PB and ATP5PD and ATP5PF and ATP5ME) or (ATP5MG and NSF and ATP5MC1 and ATP5MF and ATP5PB and ATP5PD and ATP5PF and ATP5ME) or (ATP5MG and NSF and ATP5PD and ATP5MF and ATP5MC2 and ATP5PF and ATP5ME and ATP5PB) or (ATP5MG and NSF and ATP5PD and ATP5MF and ATP5PB and ATP5PF and ATP5ME and ATP5MC3) or (ATP5MC3 and ATP5MG and NSF and ATP5PD and ATP5MF and ATP5PF and ATP5ME and ATP5PB) or (ATP5MC2 and NSF and ATP5PB and ATP5PD and ATP5ME and ATP5MG and ATP5PF and ATP5MF) or (NSF and ATP5MF and ATP5PB and ATP5PD and ATP5PF and ATP5MC1 and ATP5ME and ATP5MG) or (NSF and ATP5MF and ATP5PD and ATP5PF and ATP5ME and ATP5PB and ATP5MG and ATP5MC3) or (ATP5MG and NSF and ATP5PD and ATP5MF and ATP5PB and ATP5PF and ATP5ME and ATP5MC3) or (ATP5MG and NSF and ATP5PD and ATP5PB and ATP5MF and ATP5MC2 and ATP5PF and ATP5ME) or (ATP5MG and NSF and ATP5PD and ATP5MF and ATP5PF and ATP5MC1 and ATP5ME and ATP5PB) or (ATP5MG and NSF and ATP5PD and ATP5MF and ATP5PB and ATP5MC3 and ATP5PF and ATP5ME) or (ATP5MC3 and ATP5MG and NSF and ATP5PD and ATP5PF and ATP5MF and ATP5ME and ATP5PB) or (ATP5MC3 and ATP5MG and NSF and ATP5PD and ATP5MF and ATP5PB and ATP5PF and ATP5ME) or (ATP5MG and ATP5MC2 and NSF and ATP5PD and ATP5MF and ATP5PF and ATP5ME and ATP5PB) or (ATP5MC3 and NSF and ATP5PB and ATP5PD and ATP5PF and ATP5ME and ATP5MG and ATP5MF) or (ATP5MC3 and NSF and ATP5PB and ATP5PD and ATP5ME and ATP5MG and ATP5MF and ATP5PF) or (NSF and ATP5MF and ATP5PB and ATP5PD and ATP5ME and ATP5MG and ATP5MC2 and ATP5PF) or (NSF and ATP5PB and ATP5PD and ATP5PF and ATP5ME and ATP5MC3 and ATP5MG and ATP5MF) or (ATP5MG and NSF and ATP5PD and ATP5MF and ATP5PB and ATP5PF and ATP5ME and ATP5MC3) or (ATP5MG and ATP5MC2 and NSF and ATP5PD and ATP5MF and ATP5PF and ATP5ME and ATP5PB) or (ATP5MG and NSF and ATP5PD and ATP5PB and ATP5MF and ATP5PF and ATP5ME and ATP5MC3) or (NSF and ATP5MF and ATP5PB and ATP5PD and ATP5PF and ATP5MC1 and ATP5ME and ATP5MG) or (ATP5MC2 and NSF and ATP5PB and ATP5PD and ATP5PF and ATP5ME and ATP5MG and ATP5MF) or (ATP5MG and NSF and ATP5PD and ATP5MC2 and ATP5PF and ATP5MF and ATP5ME and ATP5PB) or (ATP5MG and NSF and ATP5MC1 and ATP5PD and ATP5PB and ATP5MF and ATP5PF and ATP5ME) or (ATP5MG and ATP5MC2 and NSF and ATP5PD and ATP5PB and ATP5MF and ATP5PF and ATP5ME) or (NSF and ATP5MF and ATP5PB and ATP5PD and ATP5ME and ATP5MG and ATP5MC2 and ATP5PF) or (ATP5MC3 and NSF and ATP5PF and ATP5PD and ATP5ME and ATP5PB and ATP5MG and ATP5MF) or (ATP5MG and NSF and ATP5MC1 and ATP5PB and ATP5PD and ATP5PF and ATP5MF and ATP5ME) or (ATP5MG and NSF and ATP5MC1 and ATP5PD and ATP5MF and ATP5PB and ATP5PF and ATP5ME) or (ATP5MG and NSF and ATP5MC1 and ATP5PB and ATP5MF and ATP5PD and ATP5PF and ATP5ME) or (ATP5MG and NSF and ATP5PD and ATP5PB and ATP5PF and ATP5MF and ATP5MC1 and ATP5ME) or (ATP5MG and NSF and ATP5PD and ATP5MF and ATP5PB and ATP5PF and ATP5ME and ATP5MC3) or (ATP5MC2 and NSF and ATP5MF and ATP5PB and ATP5PD and ATP5PF and ATP5ME and ATP5MG) or (NSF and ATP5PF and ATP5PD and ATP5ME and ATP5PB and ATP5MG and ATP5MC2 and ATP5MF) or (ATP5MG and NSF and ATP5MC1 and ATP5MF and ATP5PD and ATP5PF and ATP5ME and ATP5PB) or (ATP5MG and NSF and ATP5PD and ATP5PB and ATP5MC2 and ATP5MF and ATP5PF and ATP5ME) or (ATP5MC3 and ATP5MG and NSF and ATP5PD and ATP5MF and ATP5PB and ATP5PF and ATP5ME) or (NSF and ATP5PD and ATP5ME and ATP5PB and ATP5MG and ATP5MF and ATP5MC3 and ATP5PF) or (ATP5MG and ATP5MC2 and NSF and ATP5PD and ATP5MF and ATP5PF and ATP5ME and ATP5PB) or (ATP5MC2 and NSF and ATP5PB and ATP5PD and ATP5ME and ATP5MG and ATP5MF and ATP5PF) or (NSF and ATP5MF and ATP5PB and ATP5PD and ATP5PF and ATP5ME and ATP5MG and ATP5MC3) or (ATP5MG and NSF and ATP5PD and ATP5PB and ATP5MF and ATP5MC3 and ATP5PF and ATP5ME) or (ATP5MC2 and NSF and ATP5PB and ATP5PD and ATP5ME and ATP5MG and ATP5MF and ATP5PF) or (NSF and ATP5PF and ATP5PD and ATP5ME and ATP5MC3 and ATP5PB and ATP5MG and ATP5MF) or (ATP5MC2 and NSF and ATP5MF and ATP5PF and ATP5PD and ATP5ME and ATP5PB and ATP5MG) or (NSF and ATP5PB and ATP5PD and ATP5ME and ATP5MG and ATP5MC2 and ATP5PF and ATP5MF) or (ATP5MG and NSF and ATP5MC1 and ATP5PD and ATP5PF and ATP5MF and ATP5ME and ATP5PB) or (ATP5MC2 and NSF and ATP5PD and ATP5ME and ATP5PB and ATP5MG and ATP5MF and ATP5PF) or (NSF and ATP5PB and ATP5PD and ATP5PF and ATP5ME and ATP5MG and ATP5MC3 and ATP5MF) or (NSF and ATP5MF and ATP5PB and ATP5PF and ATP5PD and ATP5ME and ATP5MG and ATP5MC2) or (NSF and ATP5MF and ATP5PD and ATP5PF and ATP5ME and ATP5PB and ATP5MG and ATP5MC2) or (NSF and ATP5PD and ATP5PF and ATP5MC1 and ATP5ME and ATP5PB and ATP5MG and ATP5MF) or (ATP5MC3 and ATP5MG and NSF and ATP5PD and ATP5MF and ATP5PB and ATP5PF and ATP5ME) or (ATP5MG

Subsystem: Oxidative phosphorylation